Murein Recycling in an organism or community that the file does not name
Subsystem of bigg_universe (cdanielmachado/carveme), a genome-scale metabolic model of an organism or community that the file does not name. It holds 39 reactions.
The model file names no subsystems; reactions are grouped by the subsystem or pathway that their identifiers have in BiGG, VMH, KEGG or MetaCyc, so a group may be only a fragment of its pathway.

1. D-alanine-D-alanine dipeptidase, EC 3.4.13.22
   D-Alanyl-D-alanine + H2O <=> 2 D-Alanine  (cytosol)
   Rhea 20661, 20662; KEGG R07651; MetaNetX MNXR95675

2. Tetrapeptide L,D-carboxypeptidase
   L-alanine-D-glutamate-meso-2,6-diaminoheptanedioate-D-alanine + H2O <=> L-alanine-D-glutamate-meso-2,6-diaminoheptanedioate + D-Alanine  (cytosol)
   MetaNetX MNXR95049

3. Tripeptide (LalaDgluMdap) transport via ABC system (periplasm)
   L-alanine-D-glutamate-meso-2,6-diaminoheptanedioate [periplasm] + ATP [cytosol] + H2O [cytosol] <=> L-alanine-D-glutamate-meso-2,6-diaminoheptanedioate [cytosol] + ADP [cytosol] + H+ [cytosol] + Phosphate [cytosol]
   MetaNetX MNXR94970

4. N-Acetyl-D-glucosamine(anhydrous)N-Acetylmuramyl-tripeptide amidase
   N-Acetyl-D-glucosamine(anhydrous)N-Acetylmuramyl-tripeptide + H2O <=> L-alanine-D-glutamate-meso-2,6-diaminoheptanedioate + N-Acetyl-D-glucosamine(anhydrous)N-Acetylmuramic acid  (cytosol)
   MetaNetX MNXR95543

5. Anhydrous-N-Acetylmuramyl-tripeptide amidase
   1,6-anhydrous-N-Acetylmuramyl-tripeptide + H2O <=> L-alanine-D-glutamate-meso-2,6-diaminoheptanedioate + 1,6-anhydrous-N-Acetylmuramate  (cytosol)
   MetaNetX MNXR95792

6. L-alanyl-gamma-D-glutamyl-meso-diaminopimelate hydrolase
   L-alanine-D-glutamate-meso-2,6-diaminoheptanedioate + H2O <=> Meso-2,6-Diaminoheptanedioate + L-alanine-D-glutamate  (cytosol)
   MetaNetX MNXR101002

7. L-alanyl-gamma-glutamate epimerase, EC 5.1.1.20
   L-alanine-D-glutamate <=> L-alanine-L-glutamate  (cytosol)
   Rhea 28394, 28395; KEGG R10938; MetaNetX MNXR95690

8. L-alanyl-gamma-L-glutamate peptidase, EC 3.4.13.18
   L-alanine-L-glutamate + H2O <=> L-Alanine + L-Glutamate  (cytosol)
   Rhea 29335, 29336; MetaNetX MNXR101011

9. UDP-N-acetylmuramate:L-alanyl-gamma-D-glutamyl-meso-diaminopimelate ligase
   L-alanine-D-glutamate-meso-2,6-diaminoheptanedioate + ATP + UDP-N-acetylmuramate <=> ADP + H+ + Phosphate + UDP-N-acetylmuramoyl-L-alanyl-D-gamma-glutamyl-meso-2,6-diaminopimelate  (cytosol)
   MetaNetX MNXR143440

10. UDP-N-acetylmuramoyl-L-alanyl-D-gamma-glutamyl-meso-2,6-diaminopimelate-D-alanine L,D-carboxypeptidase
   H2O + UDP-N-acetylmuramoyl-L-alanyl-D-gamma-glutamyl-meso-2,6-diaminopimelate-D-alanine <=> D-Alanine + UDP-N-acetylmuramoyl-L-alanyl-D-gamma-glutamyl-meso-2,6-diaminopimelate  (cytosol)
   MetaNetX MNXR105116

11. N-Acetyl-D-glucosamine(anhydrous)N-Acetylmuramyl-tetrapeptide L,D-carboxypeptidase
   N-Acetyl-D-glucosamine(anhydrous)N-Acetylmuramyl-tetrapeptide + H2O <=> D-Alanine + N-Acetyl-D-glucosamine(anhydrous)N-Acetylmuramyl-tripeptide  (cytosol)
   MetaNetX MNXR95547

12. Anhydrous-N-Acetylmuramyl-tetrapeptide L,D-carboxypeptidase
   1,6-anhydrous-N-Acetylmuramyl-tetrapeptide + H2O <=> D-Alanine + 1,6-anhydrous-N-Acetylmuramyl-tripeptide  (cytosol)
   MetaNetX MNXR95794

13. N-Acetyl-D-glucosamine(anhydrous)N-Acetylmuramyl-tripeptide beta -1,4-N-acetylglucosaminidase
   N-Acetyl-D-glucosamine(anhydrous)N-Acetylmuramyl-tripeptide + H2O <=> N-Acetyl-D-glucosamine + 1,6-anhydrous-N-Acetylmuramyl-tripeptide  (cytosol)
   MetaNetX MNXR95544

14. N-acetylglucosamine kinase, EC 2.7.1.59
   N-Acetyl-D-glucosamine + ATP <=> N-Acetyl-D-glucosamine 6-phosphate + ADP + H+  (cytosol)
   Rhea 17417, 17418; KEGG R01201; MetaNetX MNXR95249

15. N-Acetyl-D-glucosamine(anhydrous)N-Acetylmuramyl-tetrapeptide beta -1,4-N-acetylglucosaminidase
   N-Acetyl-D-glucosamine(anhydrous)N-Acetylmuramyl-tetrapeptide + H2O <=> N-Acetyl-D-glucosamine + 1,6-anhydrous-N-Acetylmuramyl-tetrapeptide  (cytosol)
   MetaNetX MNXR95548

16. N-Acetyl-D-glucosamine(anhydrous)N-Acetylmuramyl beta -1,4-N-acetylglucosaminidase
   N-Acetyl-D-glucosamine(anhydrous)N-Acetylmuramic acid + H2O <=> N-Acetyl-D-glucosamine + 1,6-anhydrous-N-Acetylmuramate  (cytosol)
   MetaNetX MNXR95550

17. Anhydrous-N-Acetylmuramyl-tetrapeptide amidase
   1,6-anhydrous-N-Acetylmuramyl-tetrapeptide + H2O <=> L-alanine-D-glutamate-meso-2,6-diaminoheptanedioate-D-alanine + 1,6-anhydrous-N-Acetylmuramate  (cytosol)
   MetaNetX MNXR95793

18. Tetrapeptide (LalaDgluMdapDala) transport via ABC system (periplasm)
   L-alanine-D-glutamate-meso-2,6-diaminoheptanedioate-D-alanine [periplasm] + ATP [cytosol] + H2O [cytosol] <=> L-alanine-D-glutamate-meso-2,6-diaminoheptanedioate-D-alanine [cytosol] + ADP [cytosol] + H+ [cytosol] + Phosphate [cytosol]
   MetaNetX MNXR95050

19. N-Acetyl-D-glucosamine(anhydrous)N-Acetylmuramyl-tetrapeptide amidase
   N-Acetyl-D-glucosamine(anhydrous)N-Acetylmuramyl-tetrapeptide + H2O <=> L-alanine-D-glutamate-meso-2,6-diaminoheptanedioate-D-alanine + N-Acetyl-D-glucosamine(anhydrous)N-Acetylmuramic acid  (cytosol)
   MetaNetX MNXR95546

20. UDP-N-acetylmuramate:L-alanyl-gamma-D-glutamyl-meso-diaminopimelate-D-alanine ligase
   L-alanine-D-glutamate-meso-2,6-diaminoheptanedioate-D-alanine + ATP + UDP-N-acetylmuramate <=> ADP + H+ + Phosphate + UDP-N-acetylmuramoyl-L-alanyl-D-gamma-glutamyl-meso-2,6-diaminopimelate-D-alanine  (cytosol)
   MetaNetX MNXR143441

21. GlcNAc-anhMurNAc transport in via proton symport (periplasm)
   N-Acetyl-D-glucosamine(anhydrous)N-Acetylmuramic acid [periplasm] + H+ [periplasm] <=> N-Acetyl-D-glucosamine(anhydrous)N-Acetylmuramic acid [cytosol] + H+ [cytosol]
   MetaNetX MNXR95555

22. 1,6-anhydrous-N-Acetylmuramate kinase
   1,6-anhydrous-N-Acetylmuramate + ATP + H2O <=> N-acetylmuramate 6-phosphate + ADP + H+  (cytosol)
   MetaNetX MNXR95840

23. GlcNAc-anhMurNAc tripeptide transport in via proton symport (periplasm)
   N-Acetyl-D-glucosamine(anhydrous)N-Acetylmuramyl-tripeptide [periplasm] + H+ [periplasm] <=> N-Acetyl-D-glucosamine(anhydrous)N-Acetylmuramyl-tripeptide [cytosol] + H+ [cytosol]
   MetaNetX MNXR95545

24. D alanine D alanine dipeptidase, EC 3.4.13.22
   D-Alanyl-D-alanine + H2O <=> 2 D-Alanine  (periplasm)
   Rhea 20661, 20662; KEGG R07651; MetaNetX MNXR95675

25. Tetrapeptide L,D-carboxypeptidase (periplasm)
   L-alanine-D-glutamate-meso-2,6-diaminoheptanedioate-D-alanine + H2O <=> L-alanine-D-glutamate-meso-2,6-diaminoheptanedioate + D-Alanine  (periplasm)
   MetaNetX MNXR95049

26. N-Acetyl-D-glucosamine(anhydrous)N-Acetylmuramyl-tripeptide amidase (periplasm)
   N-Acetyl-D-glucosamine(anhydrous)N-Acetylmuramyl-tripeptide + H2O <=> L-alanine-D-glutamate-meso-2,6-diaminoheptanedioate + N-Acetyl-D-glucosamine(anhydrous)N-Acetylmuramic acid  (periplasm)
   MetaNetX MNXR95543

27. N-Acetyl-D-glucosamine(anhydrous)N-Acetylmuramyl-tetrapeptide amidase (periplasm)
   N-Acetyl-D-glucosamine(anhydrous)N-Acetylmuramyl-tetrapeptide + H2O <=> L-alanine-D-glutamate-meso-2,6-diaminoheptanedioate-D-alanine + N-Acetyl-D-glucosamine(anhydrous)N-Acetylmuramic acid  (periplasm)
   MetaNetX MNXR95546

28. N-Acetyl-D-glucosamine(anhydrous)N-Acetylmuramyl-tetrapeptide L,D-carboxypeptidase (periplasmic)
   N-Acetyl-D-glucosamine(anhydrous)N-Acetylmuramyl-tetrapeptide + H2O <=> D-Alanine + N-Acetyl-D-glucosamine(anhydrous)N-Acetylmuramyl-tripeptide  (periplasm)
   MetaNetX MNXR95547

29. Murein lytic transglycosylase (murein4p3p) (periplasm)
   Two linked disacharide tetrapeptide and tripeptide murein units (uncrosslinked, middle of chain) <=> N-Acetyl-D-glucosamine(anhydrous)N-Acetylmuramyl-tripeptide + N-Acetyl-D-glucosamine(anhydrous)N-Acetylmuramyl-tetrapeptide  (periplasm)
   MetaNetX MNXR143246

30. Murein lytic transglycosylase (murein3p3p) (periplasm)
   Two linked disacharide tripeptide murein units (uncrosslinked, middle of chain) <=> 2 N-Acetyl-D-glucosamine(anhydrous)N-Acetylmuramyl-tripeptide  (periplasm)
   MetaNetX MNXR143247

31. GlcNAc-anhMurNAc tetrapeptide transport in via proton symport (periplasm)
   N-Acetyl-D-glucosamine(anhydrous)N-Acetylmuramyl-tetrapeptide [periplasm] + H+ [periplasm] <=> N-Acetyl-D-glucosamine(anhydrous)N-Acetylmuramyl-tetrapeptide [cytosol] + H+ [cytosol]
   MetaNetX MNXR95549

32. Murein lytic transglycosylase (murein4p4p) (periplasm)
   Two linked disacharide tetrapeptide murein units (uncrosslinked, middle of chain) <=> 2 N-Acetyl-D-glucosamine(anhydrous)N-Acetylmuramyl-tetrapeptide  (periplasm)
   MetaNetX MNXR143245

33. Murein lytic transglycosylase (murein4px4p4p) (periplasm)
   Three disacharide linked murein units (tetrapeptide crosslinked tetrapeptide (A2pm->D-ala), one uncrosslinked tetrapaptide) (middle of chain) <=> N-Acetyl-D-glucosamine(anhydrous)N-Acetylmuramyl-tetrapeptide + Two disacharide linked murein units, tetrapeptide corsslinked tetrapeptide (A2pm->D-ala) (middle of chain)  (periplasm)
   MetaNetX MNXR143248

34. Murein D,D-endopeptidase (murein4px4p) (periplasm)
   H2O + Two disacharide linked murein units, tetrapeptide corsslinked tetrapeptide (A2pm->D-ala) (middle of chain) <=> Two linked disacharide tetrapeptide murein units (uncrosslinked, middle of chain)  (periplasm)
   MetaNetX MNXR143210

35. Murein D,D-endopeptidase (murein3px4p) (periplasm)
   H2O + Two disacharide linked murein units, tripeptide crosslinked tetrapeptide (A2pm->D-ala) (middle of chain) <=> Two linked disacharide tetrapeptide and tripeptide murein units (uncrosslinked, middle of chain)  (periplasm)
   MetaNetX MNXR101435

36. Murein D,D-endopeptidase (murein5px4p) (periplasm)
   H2O + Two disacharide linked murein units, pentapeptide crosslinked tetrapeptide (A2pm->D-ala) (middle of chain) <=> Two linked disacharide pentapeptide and tetrapeptide murein units (uncrosslinked, middle of chain)  (periplasm)
   MetaNetX MNXR101436

37. Murein D,D-endopeptidase (murein4px4px4p) (periplasm)
   H2O + Three disacharide linked murein units (tetrapeptide crosslinked tetrapeptide (A2pm->D-ala) & tetrapeptide corsslinked tetrapeptide (A2pm->D-ala)) (middle of chain) <=> Three disacharide linked murein units (tetrapeptide crosslinked tetrapeptide (A2pm->D-ala), one uncrosslinked tetrapaptide) (middle of chain)  (periplasm)
   MetaNetX MNXR143211

38. Murein L,D-endopeptidase (murein3px3p) (periplasm)
   H2O + Two disacharide linked murein units, tripeptide crosslinked tripeptide (A2pm->A2pm) (middle of chain) <=> Two linked disacharide tripeptide murein units (uncrosslinked, middle of chain)  (periplasm)
   MetaNetX MNXR143242

39. Murein L,D-endopeptidase (murein5px3p) (periplasm)
   H2O + Two disacharide linked murein units, pentapeptide corsslinked tripeptide (A2pm->A2pm) (middle of chain) <=> Two linked disacharide pentapeptide and tripeptide murein units (uncrosslinked, middle of chain)  (periplasm)
   MetaNetX MNXR143243